Nitrogen cycle - Heliorestis convoluta
KEGG pathway hcv01310
Organism: Heliorestis convoluta (Prokaryotes > Bacteria > Clostridia > Heliorestis)
Genes are placed on KEGG's reference pathway by orthology. The organism may not use every step.
Class: Pathway map

This map is essentially the same as map00910 Nitrogen metabolism, but an emphasis here is how chemical compounds are transformed as a biogeochemical cycle and how different microorganisms are involved in specific transformation processes represented by KEGG module M numbers. They include: nitrogen fixation of converting atmospheric nitrogen to ammonia by diazotrophs, such as Rhizobium and Klebsiella, nitrification or oxidation of ammonia to nitrite and nitrate by denitrifying bacteria, such as Nitrosospira, denitrification or reduction of nitrate ultimately to molecular nitrogen by denitrifying bacteria, such as Pseudomonas, dissimilatory nitrate reduction from nitrate to ammonia by many bacteria including Enterobacteria, and annamox or anaerobic ammonium oxidation for conversion of nitrite and ammonium ion directly to molecular nitrogen by certain Planctomycetota. In the nitrogen cycle, eukaryotes are involved only in the energy-consuming assimilatory nitrate reduction. More details of organism groups responsible for each transformation step can be viewed from Taxonomy mapping.

Reactions:
  Nitrogen => Ammonia. 16 ATP + Nitrogen + 8 Reduced ferredoxin + 8 H+ + 16 H2O <=> 16 Orthophosphate + 16 ADP + 8 Oxidized ferredoxin + 2 Ammonia + Hydrogen (R05185, EC 1.18.6.1). Catalysed by nitrogenase molybdenum-iron protein alpha chain: nifD (FTV88_2456); nitrogenase iron protein NifH: nifH (FTV88_2455); nitrogenase molybdenum-iron protein beta chain: nifK (FTV88_2457).
  Nitrite => Ammonia. Ammonia + 2 H2O + 6 Oxidized ferredoxin <=> Nitrite + 6 Reduced ferredoxin + 6 H+ (R00790, EC 1.7.7.1). Catalysed by ferredoxin-nitrite reductase: nirA (FTV88_1457).
  Nitrite => Ammonia. Ammonia + 2 H2O + 6 Ferricytochrome c <=> Nitrite + 6 Ferrocytochrome c + 6 H+ (R05712, EC 1.7.2.2). Catalysed by nitrite reductase (cytochrome c-552): FTV88_0091, nrfA (FTV88_3259); cytochrome c nitrite reductase small subunit: FTV88_0092, FTV88_3258.

Modules complete in this genome:
  Nitrogen fixation, nitrogen => ammonia (M00175)
